AGORA2 Salmonella enterica subsp enterica serovar Enteritidis str 77 2659: Galactose metabolism
Organism: Salmonella enterica subsp enterica serovar Enteritidis str 77 2659
9 reactions and 10 genes.

1. galactonate dehydratase, EC 4.2.1.6
   D-Galactonate -> 2-Dehydro-3-deoxy-D-galactonate + Water  (cytosol)
   Genes: SEEE2659_RS37215

2. 2-dehydro-3-deoxygalactonokinase, EC 2.7.1.58
   2-Dehydro-3-deoxy-D-galactonate + ATP -> 2-Dehydro-3-deoxy-D-galactonate 6-phosphate + ADP + proton  (cytosol)
   Genes: SEEE2659_RS37205

3. 2-dehydro-3-deoxy-6-phosphogalactonate aldolase, EC 4.1.2.21
   2-Dehydro-3-deoxy-D-galactonate 6-phosphate <-> Glyceraldehyde 3-phosphate + Pyruvate  (cytosol)
   Genes: SEEE2659_RS37210

4. Galactokinase, EC 2.7.1.6
   ATP + D-Galactose -> ADP + D-galactopyranose 1-phosphate + proton  (cytosol)
   Genes: SEEE2659_RS42955

5. Galactose-1-Phosphate Uridylyltransferase, EC 2.7.7.10, 2.7.7.64
   D-galactopyranose 1-phosphate + proton + UTP <-> Diphosphate + UDP-D-galactose(2-)  (cytosol)
   Genes: SEEE2659_RS42960

6. UDPglucose 4-Epimerase, EC 5.1.3.2
   UDPglucose <-> UDP-D-galactose(2-)  (cytosol)
   Genes: SEEE2659_RS42965 or SEEE2659_RS38375

7. UDPglucose-Hexose-1-Phosphate Uridylyltransferase, EC 2.7.7.12
   D-galactopyranose 1-phosphate + UDPglucose <-> D-Glucose 1-phosphate + UDP-D-galactose(2-)  (cytosol)

8. UTP-Glucose-1-Phosphate Uridylyltransferase, EC 2.7.7.9
   D-Glucose 1-phosphate + proton + UTP <-> Diphosphate + UDPglucose  (cytosol)
   Genes: SEEE2659_RS38420 or SEEE2659_RS33145

9. Galactitol-1-phosphate dehydrogenase, EC 1.1.1.251
   Galactitol 1-phosphate + Nicotinamide adenine dinucleotide <-> proton + Nicotinamide adenine dinucleotide - reduced + D-Tagatose 6-phosphate  (cytosol)
   Genes: SEEE2659_RS36475

Genes: SEEE2659_RS37205, SEEE2659_RS37210, SEEE2659_RS37215, SEEE2659_RS42955, SEEE2659_RS42960, SEEE2659_RS38420, SEEE2659_RS33145, SEEE2659_RS36475, SEEE2659_RS42965, SEEE2659_RS38375